Pathway: Carbon metabolism - Opitutus terrae
KEGG pathway ote01200
Organism: Opitutus terrae (Prokaryotes > Bacteria > Verrucomicrobiota > Opitutus)
The steps and any description are KEGG's general ones. This genome's genes are matched to them by orthology.
Class: Pathway map

Carbon metabolism is the most basic aspect of life. This map presents an overall view of central carbon metabolism, where the number of carbons is shown for each compound denoted by a circle, excluding a cofactor (CoA, CoM, THF, or THMPT) that is replaced by an asterisk. The map contains carbon utilization pathways of glycolysis (map00010), pentose phosphate pathway (map00030), and citrate cycle (map00020), and six known carbon fixation pathways (map00710 and map00720) as well as some pathways of methane metabolism (map00680). The six carbon fixation pathways are: (1) reductive pentose phosphate cycle (Calvin cycle) in plants and cyanobacteria that perform oxygenic photosynthesis, (2) reductive citrate cycle in photosynthetic green sulfur bacteria and some chemolithoautotrophs, (3) 3-hydroxypropionate bi-cycle in photosynthetic green nonsulfur bacteria, two variants of 4-hydroxybutyrate pathways in Crenarchaeota called (4) hydroxypropionate-hydroxybutyrate cycle and (5) dicarboxylate-hydroxybutyrate cycle, and (6) reductive acetyl-CoA pathway in methanogenic bacteria.

Pentose phosphate pathway (Pentose phosphate cycle) (module M00004, complete in this genome)
Step 1: beta-D-Glucose 6-phosphate => D-Glucono-1,5-lactone 6-phosphate. beta-D-Glucose 6-phosphate + NADP+ <=> D-Glucono-1,5-lactone 6-phosphate + NADPH + H+ (R02736, EC 1.1.1.363, 1.1.1.49). Catalysed by glucose-6-phosphate 1-dehydrogenase: Oter_3908. Alternatively: beta-D-Glucose 6-phosphate + NAD+ <=> D-Glucono-1,5-lactone 6-phosphate + NADH + H+ (R10907, EC 1.1.1.363). Catalysed by glucose-6-phosphate 1-dehydrogenase: Oter_3908.
Step 2: D-Glucono-1,5-lactone 6-phosphate => 6-Phospho-D-gluconate. D-Glucono-1,5-lactone 6-phosphate + H2O <=> 6-Phospho-D-gluconate (R02035, EC 3.1.1.31). Catalysed by 6-phosphogluconolactonase: Oter_2139, Oter_4109.
Step 3: 6-Phospho-D-gluconate => D-Ribulose 5-phosphate. 6-Phospho-D-gluconate + NADP+ <=> D-Ribulose 5-phosphate + CO2 + NADPH + H+ (R01528, EC 1.1.1.44). Catalysed by 6-phosphogluconate dehydrogenase: Oter_0758. Alternatively: 6-Phospho-D-gluconate + NAD+ <=> D-Ribulose 5-phosphate + CO2 + NADH + H+ (R10221, EC 1.1.1.343). Catalysed by 6-phosphogluconate dehydrogenase: Oter_0758.
Step 4: D-Ribulose 5-phosphate <=> D-Xylulose 5-phosphate (R01529, EC 5.1.3.1). Catalysed by ribulose-phosphate 3-epimerase: Oter_3605, Oter_4448.
Step 5: From the product of step 3: D-Ribulose 5-phosphate <=> D-Ribose 5-phosphate. D-Ribose 5-phosphate <=> D-Ribulose 5-phosphate (R01056, EC 5.3.1.6). Catalysed by ribose 5-phosphate isomerase B: Oter_4198.
Step 6: D-Ribose 5-phosphate + D-Xylulose 5-phosphate <=> Sedoheptulose 7-phosphate + D-Glyceraldehyde 3-phosphate. Sedoheptulose 7-phosphate + D-Glyceraldehyde 3-phosphate <=> D-Ribose 5-phosphate + D-Xylulose 5-phosphate (R01641, EC 2.2.1.1). Catalysed by transketolase: Oter_3805.
Step 7: Sedoheptulose 7-phosphate + D-Glyceraldehyde 3-phosphate <=> D-Erythrose 4-phosphate + D-Fructose 6-phosphate (R08575, EC 2.2.1.2). Catalysed by transaldolase: Oter_0700, Oter_3981.
Step 8: D-Erythrose 4-phosphate + D-Xylulose 5-phosphate <=> D-Fructose 6-phosphate + D-Glyceraldehyde 3-phosphate. D-Fructose 6-phosphate + D-Glyceraldehyde 3-phosphate <=> D-Erythrose 4-phosphate + D-Xylulose 5-phosphate (R01067, EC 2.2.1.1). Catalysed by transketolase: Oter_3805.
Step 9: D-Fructose 6-phosphate <=> alpha-D-Glucose 6-phosphate. alpha-D-Glucose 6-phosphate <=> D-Fructose 6-phosphate (R13199, EC 5.3.1.9). Catalysed by glucose-6-phosphate isomerase: Oter_3018.
Step 10: alpha-D-Glucose 6-phosphate <=> beta-D-Glucose 6-phosphate (R02739, EC 5.3.1.9). Catalysed by glucose-6-phosphate isomerase: Oter_3018.

Glycolysis (Embden-Meyerhof pathway), glucose => pyruvate (module M00001, complete in this genome)
Step 1: alpha-D-Glucose => alpha-D-Glucose 6-phosphate. ATP + alpha-D-Glucose <=> ADP + alpha-D-Glucose 6-phosphate (R01786, EC 2.7.1.2). Catalysed by glucokinase: Oter_2895. Alternatively: Polyphosphate + alpha-D-Glucose <=> Polyphosphate + alpha-D-Glucose 6-phosphate (R02189, EC 2.7.1.63). Catalysed by polyphosphate glucokinase: Oter_0069.
Step 2: alpha-D-Glucose 6-phosphate <=> D-Fructose 6-phosphate. Reaction R13199 (Oter_3018), as in step 9 of module M00004.
Step 3: D-Fructose 6-phosphate => D-Fructose 1,6-bisphosphate. ATP + D-Fructose 6-phosphate <=> ADP + D-Fructose 1,6-bisphosphate (R00756, EC 2.7.1.11). Catalysed by ATP-dependent phosphofructokinase / diphosphate-dependent phosphofructokinase: Oter_1401.
Step 4: D-Fructose 1,6-bisphosphate <=> Glycerone phosphate + D-Glyceraldehyde 3-phosphate (R01068, EC 4.1.2.13). Catalysed by fructose-bisphosphate aldolase, class II: Oter_2995.
Step 5: Glycerone phosphate <=> D-Glyceraldehyde 3-phosphate. D-Glyceraldehyde 3-phosphate <=> Glycerone phosphate (R01015, EC 5.3.1.1). Catalysed by triosephosphate isomerase (TIM): Oter_3825.
Step 6: D-Glyceraldehyde 3-phosphate <=> 3-Phospho-D-glyceroyl phosphate. D-Glyceraldehyde 3-phosphate + Orthophosphate + NAD+ <=> 3-Phospho-D-glyceroyl phosphate + NADH + H+ (R01061, EC 1.2.1.12). Catalysed by glyceraldehyde 3-phosphate dehydrogenase (phosphorylating): Oter_3827.
Step 7: 3-Phospho-D-glyceroyl phosphate <=> 3-Phospho-D-glycerate. ATP + 3-Phospho-D-glycerate <=> ADP + 3-Phospho-D-glyceroyl phosphate (R01512, EC 2.7.2.3). Catalysed by phosphoglycerate kinase: Oter_3826.
Step 8: 3-Phospho-D-glycerate <=> 2-Phospho-D-glycerate. 2-Phospho-D-glycerate <=> 3-Phospho-D-glycerate (R01518, EC 5.4.2.11, 5.4.2.12). Catalysed by 2,3-bisphosphoglycerate-dependent phosphoglycerate mutase: Oter_0564; 2,3-bisphosphoglycerate-independent phosphoglycerate mutase: Oter_2472.
Step 9: 2-Phospho-D-glycerate <=> Phosphoenolpyruvate. 2-Phospho-D-glycerate <=> Phosphoenolpyruvate + H2O (R00658, EC 4.2.1.11). Catalysed by enolase 1/2/3: Oter_2706.
Step 10: Phosphoenolpyruvate => Pyruvate. ATP + Pyruvate <=> ADP + Phosphoenolpyruvate (R00200, EC 2.7.1.40). Catalysed by pyruvate kinase: Oter_1561.

Citrate cycle (TCA cycle, Krebs cycle) (module M00009, complete in this genome)
Step 1: Acetyl-CoA + Oxaloacetate <=> Citrate. Citrate + CoA <=> Acetyl-CoA + H2O + Oxaloacetate (R00351, EC 2.3.3.1). Catalysed by citrate synthase: Oter_0186.
Step 2: Citrate => Isocitrate. Citrate <=> cis-Aconitate + H2O (R01325, EC 4.2.1.3). Catalysed by aconitate hydratase: Oter_2685. Then: Isocitrate <=> cis-Aconitate + H2O (R01900, EC 4.2.1.3). Catalysed by aconitate hydratase: Oter_2685. Alternatively: Citrate <=> Isocitrate (R01324, EC 4.2.1.3). Catalysed by aconitate hydratase: Oter_2685.
Step 3: Isocitrate => 2-Oxoglutarate. Isocitrate + NADP+ <=> Oxalosuccinate + NADPH + H+ (R01899, EC 1.1.1.42). Catalysed by isocitrate dehydrogenase: Oter_3132. Then: Oxalosuccinate <=> 2-Oxoglutarate + CO2 (R00268, EC 1.1.1.42). Catalysed by isocitrate dehydrogenase: Oter_3132. Alternatively: Isocitrate + NADP+ <=> 2-Oxoglutarate + CO2 + NADPH + H+ (R00267, EC 1.1.1.42). Catalysed by isocitrate dehydrogenase: Oter_3132.
Step 4: 2-Oxoglutarate + Enzyme N6-(lipoyl)lysine => [Dihydrolipoyllysine-residue succinyltransferase] S-succinyldihydrolipoyllysine. 2-Oxoglutarate + Thiamin diphosphate <=> 3-Carboxy-1-hydroxypropyl-ThPP + CO2 (R00621, EC 1.2.4.2). Catalysed by 2-oxoglutarate dehydrogenase E1 component: Oter_4190. Then: 3-Carboxy-1-hydroxypropyl-ThPP + Enzyme N6-(lipoyl)lysine <=> [Dihydrolipoyllysine-residue succinyltransferase] S-succinyldihydrolipoyllysine + Thiamin diphosphate (R03316, EC 1.2.4.2). Catalysed by 2-oxoglutarate dehydrogenase E1 component: Oter_4190. Alternatively: 2-Oxoglutarate + Enzyme N6-(lipoyl)lysine <=> [Dihydrolipoyllysine-residue succinyltransferase] S-succinyldihydrolipoyllysine + CO2 (R01700, EC 1.2.4.2). Catalysed by 2-oxoglutarate dehydrogenase E1 component: Oter_4190.
Step 5: [Dihydrolipoyllysine-residue succinyltransferase] S-succinyldihydrolipoyllysine => Succinyl-CoA + Enzyme N6-(dihydrolipoyl)lysine. Succinyl-CoA + Enzyme N6-(dihydrolipoyl)lysine <=> CoA + [Dihydrolipoyllysine-residue succinyltransferase] S-succinyldihydrolipoyllysine (R02570, EC 2.3.1.61). Catalysed by 2-oxoglutarate dehydrogenase E2 component (dihydrolipoamide succinyltransferase): Oter_4191.
Step 6: Enzyme N6-(dihydrolipoyl)lysine => Enzyme N6-(lipoyl)lysine. Enzyme N6-(dihydrolipoyl)lysine + NAD+ <=> Enzyme N6-(lipoyl)lysine + NADH + H+ (R07618, EC 1.8.1.4). Catalysed by dihydrolipoyl dehydrogenase: Oter_2712, Oter_4192.
  Alternative to steps 4-5: 2-Oxoglutarate <=> Succinyl-CoA. 2 Reduced ferredoxin + Succinyl-CoA + CO2 + 2 H+ <=> 2 Oxidized ferredoxin + 2-Oxoglutarate + CoA (R01197, EC 1.2.7.11, 1.2.7.3). Catalysed by 2-oxoglutarate/2-oxoacid ferredoxin oxidoreductase subunit alpha: Oter_0740; 2-oxoglutarate/2-oxoacid ferredoxin oxidoreductase subunit beta: Oter_0742.
Step 7: Succinyl-CoA <=> Succinate. ATP + Succinate + CoA <=> ADP + Orthophosphate + Succinyl-CoA (R00405, EC 6.2.1.5). Catalysed by succinyl-CoA synthetase alpha subunit: Oter_4234; succinyl-CoA synthetase beta subunit: Oter_4233.
Step 8: Succinate <=> Fumarate. Quinone + Succinate <=> Hydroquinone + Fumarate (R02164, EC 1.3.5.1). Catalysed by succinate dehydrogenase flavoprotein subunit: Oter_0670; succinate dehydrogenase iron-sulfur subunit: Oter_0669; succinate dehydrogenase cytochrome b subunit: Oter_0671.
Step 9: Fumarate <=> (S)-Malate. (S)-Malate <=> Fumarate + H2O (R01082, EC 4.2.1.2). Catalysed by fumarate hydratase, class I: Oter_0631; fumarate hydratase, class II: Oter_0633.
Step 10: (S)-Malate <=> Oxaloacetate. (S)-Malate + NAD+ <=> Oxaloacetate + NADH + H+ (R00342, EC 1.1.1.37). Catalysed by malate dehydrogenase: Oter_0511.

Glycine cleavage system (module M00621, complete in this genome)
Step 1: Glycine + Lipoylprotein <=> [Protein]-S8-aminomethyldihydrolipoyllysine + CO2 (R03425, EC 1.4.4.2). Catalysed by glycine cleavage system P protein (glycine dehydrogenase): Oter_1929.
Step 2: [Protein]-S8-aminomethyldihydrolipoyllysine + Tetrahydrofolate <=> Dihydrolipoylprotein + 5,10-Methylenetetrahydrofolate + Ammonia (R04125, EC 2.1.2.10). Catalysed by glycine cleavage system T protein (aminomethyltransferase): Oter_3364.
Step 3: Dihydrolipoylprotein => Lipoylprotein. Dihydrolipoylprotein + NAD+ <=> Lipoylprotein + NADH + H+ (R03815, EC 1.8.1.4). Catalysed by dihydrolipoyl dehydrogenase: Oter_2712, Oter_4192.
Step 4: From the substrate of step 2: Glycine + Tetrahydrofolate => Ammonia + 5,10-Methylenetetrahydrofolate. Glycine + Tetrahydrofolate + NAD+ <=> 5,10-Methylenetetrahydrofolate + Ammonia + CO2 + NADH + H+ (R01221, EC 1.4.1.27). Catalysed by glycine cleavage system P protein (glycine dehydrogenase): Oter_1929; dihydrolipoyl dehydrogenase: Oter_2712, Oter_4192; glycine cleavage system T protein (aminomethyltransferase): Oter_3364; glycine cleavage system H protein: Oter_3363.

Pyruvate oxidation, pyruvate => acetyl-CoA (module M00307, complete in this genome)
Step 1: Pyruvate + Thiamin diphosphate => 2-(alpha-Hydroxyethyl)thiamine diphosphate. Pyruvate + Thiamin diphosphate <=> 2-(alpha-Hydroxyethyl)thiamine diphosphate + CO2 (R00014, EC 1.2.4.1). Catalysed by pyruvate dehydrogenase E1 component subunit alpha: Oter_2847; pyruvate dehydrogenase E1 component subunit beta: Oter_2846.
Step 2: 2-(alpha-Hydroxyethyl)thiamine diphosphate + Enzyme N6-(lipoyl)lysine <=> [Dihydrolipoyllysine-residue acetyltransferase] S-acetyldihydrolipoyllysine + Thiamin diphosphate (R03270, EC 1.2.4.1). Catalysed by pyruvate dehydrogenase E1 component subunit alpha: Oter_2847; pyruvate dehydrogenase E1 component subunit beta: Oter_2846.
Step 3: [Dihydrolipoyllysine-residue acetyltransferase] S-acetyldihydrolipoyllysine => Acetyl-CoA + Enzyme N6-(dihydrolipoyl)lysine. Acetyl-CoA + Enzyme N6-(dihydrolipoyl)lysine <=> CoA + [Dihydrolipoyllysine-residue acetyltransferase] S-acetyldihydrolipoyllysine (R02569, EC 2.3.1.12). Catalysed by pyruvate dehydrogenase E2 component (dihydrolipoyllysine-residue acetyltransferase): Oter_2845.
  Alternative to steps 1-3: Pyruvate => Acetyl-CoA. Pyruvate + CoA + NAD+ <=> Acetyl-CoA + CO2 + NADH + H+ (R00209, EC 1.2.1.104). Catalysed by pyruvate dehydrogenase E1 component subunit alpha: Oter_2847; pyruvate dehydrogenase E1 component subunit beta: Oter_2846; dihydrolipoyl dehydrogenase: Oter_2712, Oter_4192; pyruvate dehydrogenase E2 component (dihydrolipoyllysine-residue acetyltransferase): Oter_2845. Alternatively: 2 Reduced ferredoxin + Acetyl-CoA + CO2 + 2 H+ <=> 2 Oxidized ferredoxin + Pyruvate + CoA (R01196, EC 1.2.7.1, 1.2.7.11). Catalysed by 2-oxoglutarate/2-oxoacid ferredoxin oxidoreductase subunit alpha: Oter_0740; 2-oxoglutarate/2-oxoacid ferredoxin oxidoreductase subunit beta: Oter_0742; pyruvate-ferredoxin/flavodoxin oxidoreductase: Oter_0605. Alternatively: Pyruvate + CoA + Oxidized flavodoxin <=> Acetyl-CoA + CO2 + Reduced flavodoxin (R10866, EC 1.2.8.1). Catalysed by pyruvate-ferredoxin/flavodoxin oxidoreductase: Oter_0605.
Step 4: Enzyme N6-(dihydrolipoyl)lysine => Enzyme N6-(lipoyl)lysine. Reaction R07618 (Oter_2712, Oter_4192), as in step 6 of module M00009.

Cysteine biosynthesis, serine => cysteine (module M00021, complete in this genome)
Step 1: L-Serine => O-Acetyl-L-serine. L-Serine + Acetyl-CoA <=> O-Acetyl-L-serine + CoA (R00586, EC 2.3.1.30). Catalysed by serine O-acetyltransferase: Oter_2427.
Step 2: O-Acetyl-L-serine + Hydrogen sulfide => L-Cysteine. O-Acetyl-L-serine + Hydrogen sulfide <=> L-Cysteine + Acetate (R00897, EC 2.5.1.47). Catalysed by cysteine synthase: Oter_2067, Oter_4407.

Phosphate acetyltransferase-acetate kinase pathway, acetyl-CoA => acetate (module M00579, complete in this genome)
Step 1: Acetyl-CoA <=> Acetyl phosphate. Acetyl-CoA + Orthophosphate <=> CoA + Acetyl phosphate (R00230, EC 2.3.1.8). Catalysed by putative phosphotransacetylase: Oter_1289.
Step 2: Acetyl phosphate <=> Acetate. ATP + Acetate <=> ADP + Acetyl phosphate (R00315, EC 2.7.2.1). Catalysed by acetate kinase: Oter_1292.

CAM (Crassulacean acid metabolism), light (module M00169, complete in this genome)
Step 1: (S)-Malate <=> Pyruvate + CO2. (S)-Malate + NADP+ <=> Pyruvate + CO2 + NADPH + H+ (R00216, EC 1.1.1.40). Catalysed by malate dehydrogenase (oxaloacetate-decarboxylating)(NADP+): Oter_3293.
Step 2: Pyruvate => Phosphoenolpyruvate. ATP + Pyruvate + Orthophosphate <=> AMP + Phosphoenolpyruvate + Diphosphate (R00206, EC 2.7.9.1). Catalysed by pyruvate, orthophosphate dikinase: Oter_4089.

Reductive acetyl-CoA pathway (Wood-Ljungdahl pathway) (module M00377, partly present)
Step 1: CO2 <=> CO. Reaction R07157. No gene is listed for this step.
Step 2: From the substrate of step 1: CO2 => Formate. Reaction R00134 or R12754. No gene is listed for this step.
Step 3: Formate + Tetrahydrofolate => 10-Formyltetrahydrofolate. Tetrahydrofolate + Formate + ATP <=> ADP + Orthophosphate + 10-Formyltetrahydrofolate (R00943, EC 6.3.4.3). Catalysed by formate--tetrahydrofolate ligase: Oter_1275.
Step 4: 10-Formyltetrahydrofolate => 5,10-Methenyltetrahydrofolate. 5,10-Methenyltetrahydrofolate + H2O <=> 10-Formyltetrahydrofolate + H+ (R01655, EC 3.5.4.9). Catalysed by methylenetetrahydrofolate dehydrogenase (NADP+) / methenyltetrahydrofolate cyclohydrolase: Oter_3793.
Step 5: 5,10-Methenyltetrahydrofolate => 5,10-Methylenetetrahydrofolate. 5,10-Methylenetetrahydrofolate + NADP+ <=> 5,10-Methenyltetrahydrofolate + NADPH (R01220, EC 1.5.1.5). Catalysed by methylenetetrahydrofolate dehydrogenase (NADP+) / methenyltetrahydrofolate cyclohydrolase: Oter_3793.
Step 6: 5,10-Methylenetetrahydrofolate => 5-Methyltetrahydrofolate. 5-Methyltetrahydrofolate + NAD+ <=> 5,10-Methylenetetrahydrofolate + NADH + H+ (R07168, EC 1.5.1.54). Catalysed by methylenetetrahydrofolate reductase (NADH): Oter_4187, Oter_4335.
Step 7: CO + 5-Methyltetrahydrofolate => Tetrahydrofolate + Acetyl-CoA. 5-Methyltetrahydrofolate + Co(I) corrinoid protein + H+ <=> Methyl-Co(III) corrinoid protein + Tetrahydrofolate (R02289, EC 2.1.1.258). Catalysed by 5-methyltetrahydrofolate corrinoid/iron sulfur protein methyltransferase: Oter_4334. Then: Acetyl-CoA + Co(I) corrinoid protein + H+ <=> CO + Methyl-Co(III) corrinoid protein + CoA (R08433). No gene is listed for this reaction. Alternatively: Tetrahydrofolate + Acetyl-CoA <=> 5-Methyltetrahydrofolate + CoA + CO (R10243, EC 2.1.1.258). Catalysed by 5-methyltetrahydrofolate corrinoid/iron sulfur protein methyltransferase: Oter_4334.

Semi-phosphorylative Entner-Doudoroff pathway, gluconate => glycerate-3P (module M00308, partly present)
Step 1: D-Gluconic acid => 2-Dehydro-3-deoxy-D-gluconate. Reaction R01538. No gene is listed for this step.
Step 2: 2-Dehydro-3-deoxy-D-gluconate => 2-Dehydro-3-deoxy-6-phospho-D-gluconate. ATP + 2-Dehydro-3-deoxy-D-gluconate <=> ADP + 2-Dehydro-3-deoxy-6-phospho-D-gluconate (R01541, EC 2.7.1.45). Catalysed by 2-dehydro-3-deoxygluconokinase: Oter_4259.
Step 3: 2-Dehydro-3-deoxy-6-phospho-D-gluconate <=> D-Glyceraldehyde 3-phosphate + Pyruvate (R05605, EC 4.1.2.14). Catalysed by 2-dehydro-3-deoxyphosphogluconate aldolase / (4S)-4-hydroxy-2-oxoglutarate aldolase: Oter_4262.
Step 4: D-Glyceraldehyde 3-phosphate <=> 3-Phospho-D-glyceroyl phosphate. Reaction R01061 (Oter_3827), as in step 6 of module M00001.
Step 5: 3-Phospho-D-glyceroyl phosphate <=> 3-Phospho-D-glycerate. Reaction R01512 (Oter_3826), as in step 7 of module M00001.

Serine biosynthesis, glycerate-3P => serine (module M00020, partly present)
Step 1: 3-Phospho-D-glycerate => 3-Phosphonooxypyruvate. 3-Phospho-D-glycerate + NAD+ <=> 3-Phosphonooxypyruvate + NADH + H+ (R01513, EC 1.1.1.95). Catalysed by D-3-phosphoglycerate dehydrogenase / 2-oxoglutarate reductase: Oter_3521, Oter_4261.
Step 2: 3-Phosphonooxypyruvate => O-Phospho-L-serine. Reaction R04173. No gene is listed for this step.
Step 3: O-Phospho-L-serine => L-Serine. O-Phospho-L-serine + H2O <=> L-Serine + Orthophosphate (R00582, EC 3.1.3.3). Catalysed by phosphoserine / homoserine phosphotransferase: Oter_3725.

Propanoyl-CoA metabolism, propanoyl-CoA => succinyl-CoA (module M00741, partly present)
Step 1: Propanoyl-CoA => (S)-Methylmalonyl-CoA. Reaction R01859. No gene is listed for this step.
Step 2: (S)-Methylmalonyl-CoA => (R)-Methylmalonyl-CoA. (R)-Methylmalonyl-CoA <=> (S)-Methylmalonyl-CoA (R02765, EC 5.1.99.1). Catalysed by methylmalonyl-CoA/ethylmalonyl-CoA epimerase: Oter_3306.
Step 3: (R)-Methylmalonyl-CoA <=> Succinyl-CoA (R00833, EC 5.4.99.2). Catalysed by methylmalonyl-CoA mutase: Oter_3304, Oter_3305.

Further reactions
  Acetyl-CoA => Malonyl-CoA. ATP + Acetyl-CoA + HCO3- <=> ADP + Orthophosphate + Malonyl-CoA (R00742, EC 6.4.1.2). Catalysed by acetyl-CoA carboxylase, biotin carboxylase subunit: Oter_1675; acetyl-CoA carboxylase carboxyl transferase subunit alpha: Oter_2030; acetyl-CoA carboxylase carboxyl transferase subunit beta: Oter_3526; acetyl-CoA carboxylase biotin carboxyl carrier protein: Oter_1676.
  Succinate semialdehyde <=> 4-Hydroxybutanoic acid. 4-Hydroxybutanoic acid + NADP+ <=> Succinate semialdehyde + H+ + NADPH (R09281, EC 1.1.1.-). Catalysed by glyoxylate/succinic semialdehyde reductase: Oter_1928.
  (2S)-Ethylmalonyl-CoA <=> (2R)-Ethylmalonyl-CoA (R09979, EC 5.1.99.1). Catalysed by methylmalonyl-CoA/ethylmalonyl-CoA epimerase: Oter_3306.
  D-Erythrose 4-phosphate + Glycerone phosphate => Sedoheptulose 1,7-bisphosphate. Sedoheptulose 1,7-bisphosphate <=> Glycerone phosphate + D-Erythrose 4-phosphate (R01829, EC 4.1.2.13). Catalysed by fructose-bisphosphate aldolase, class II: Oter_2995.
  Pyruvate => Oxaloacetate. ATP + Pyruvate + HCO3- <=> ADP + Orthophosphate + Oxaloacetate (R00344, EC 6.4.1.1). Catalysed by pyruvate carboxylase: Oter_0972; pyruvate carboxylase subunit B: Oter_3316.
  Glycine => L-Serine. 5,10-Methylenetetrahydrofolate + Glycine + H2O <=> Tetrahydrofolate + L-Serine (R00945, EC 2.1.2.1). Catalysed by glycine hydroxymethyltransferase: Oter_4027.
  Hydroxypyruvate => D-Glycerate. D-Glycerate + NADP+ <=> Hydroxypyruvate + NADPH + H+ (R01392, EC 1.1.1.79). Catalysed by glyoxylate/succinic semialdehyde reductase: Oter_1928.
  Coenzyme M 7-mercaptoheptanoylthreonine-phosphate heterodisulfide => Coenzyme B + Coenzyme M. Coenzyme B + Coenzyme M + 2 Oxidized ferredoxin <=> Coenzyme M 7-mercaptoheptanoylthreonine-phosphate heterodisulfide + 2 Reduced ferredoxin + 2 H+ (R11931, EC 1.8.7.3). Catalysed by heterodisulfide reductase subunit A2: Oter_3677; heterodisulfide reductase subunit B2: Oter_3676; heterodisulfide reductase subunit C2: Oter_3675.
  Coenzyme M 7-mercaptoheptanoylthreonine-phosphate heterodisulfide => Coenzyme B + Coenzyme M. Coenzyme B + Coenzyme M + 2 Coenzyme F420 + 2 Reduced ferredoxin + 2 H+ <=> Coenzyme M 7-mercaptoheptanoylthreonine-phosphate heterodisulfide + 2 Reduced coenzyme F420 + 2 Oxidized ferredoxin (R11928, EC 1.8.98.4). Catalysed by heterodisulfide reductase subunit A2: Oter_3677; heterodisulfide reductase subunit B2: Oter_3676; heterodisulfide reductase subunit C2: Oter_3675.
  Coenzyme M 7-mercaptoheptanoylthreonine-phosphate heterodisulfide => Coenzyme B + Coenzyme M. Coenzyme B + Coenzyme M + 2 Reduced ferredoxin + 2 H+ <=> Coenzyme M 7-mercaptoheptanoylthreonine-phosphate heterodisulfide + 2 Oxidized ferredoxin + 2 Hydrogen (R11943, EC 1.8.98.5). Catalysed by heterodisulfide reductase subunit A2: Oter_3677; heterodisulfide reductase subunit B2: Oter_3676; heterodisulfide reductase subunit C2: Oter_3675; F420-non-reducing hydrogenase large subunit: Oter_3680; F420-non-reducing hydrogenase iron-sulfur subunit: Oter_3678; F420-non-reducing hydrogenase small subunit: Oter_3679.
  Coenzyme M 7-mercaptoheptanoylthreonine-phosphate heterodisulfide => Coenzyme B + Coenzyme M. Coenzyme B + Coenzyme M + 2 Reduced ferredoxin + 2 CO2 + 2 H+ <=> Coenzyme M 7-mercaptoheptanoylthreonine-phosphate heterodisulfide + 2 Oxidized ferredoxin + 2 Formate (R11944, EC 1.8.98.6). Catalysed by heterodisulfide reductase subunit A2: Oter_3677; heterodisulfide reductase subunit B2: Oter_3676; heterodisulfide reductase subunit C2: Oter_3675; F420-non-reducing hydrogenase iron-sulfur subunit: Oter_3678.
  Acetate => Acetyl-CoA. ATP + Acetate + CoA <=> AMP + Diphosphate + Acetyl-CoA (R00235, EC 6.2.1.1). Catalysed by acetyl-CoA synthetase: Oter_2831.
  D-Ribose 5-phosphate <=> 5-Phospho-alpha-D-ribose 1-diphosphate. ATP + D-Ribose 5-phosphate <=> AMP + 5-Phospho-alpha-D-ribose 1-diphosphate (R01049, EC 2.7.6.1). Catalysed by ribose-phosphate pyrophosphokinase: Oter_1256, Oter_2337.
  2-Oxoglutarate <=> L-Glutamate. L-Glutamate + NADP+ + H2O <=> 2-Oxoglutarate + Ammonia + NADPH + H+ (R00248, EC 1.4.1.3). Catalysed by glutamate dehydrogenase (NAD(P)+): Oter_3619.
  (Z)-But-2-ene-1,2,3-tricarboxylate <=> (2S,3R)-3-Hydroxybutane-1,2,3-tricarboxylate. (2S,3R)-3-Hydroxybutane-1,2,3-tricarboxylate <=> (Z)-But-2-ene-1,2,3-tricarboxylate + H2O (R04425, EC 4.2.1.99). Catalysed by aconitate hydratase A / 2-methylisocitrate dehydratase: Oter_2685.
  Crotonoyl-CoA => Butanoyl-CoA. Butanoyl-CoA + NAD+ <=> Crotonoyl-CoA + NADH + H+ (R01171, EC 1.3.1.44). Catalysed by enoyl-[acyl-carrier protein] reductase / trans-2-enoyl-CoA reductase (NAD+): Oter_3891.
  2-Oxoglutarate => Succinyl-CoA. 2-Oxoglutarate + CoA + NAD+ <=> Succinyl-CoA + CO2 + NADH + H+ (R08549, EC 1.2.1.105). Catalysed by 2-oxoglutarate dehydrogenase E1 component: Oter_4190; dihydrolipoyl dehydrogenase: Oter_2712, Oter_4192; 2-oxoglutarate dehydrogenase E2 component (dihydrolipoamide succinyltransferase): Oter_4191.
  alpha-D-Glucose 6-phosphate <=> beta-D-Fructose 6-phosphate (R02740, EC 5.3.1.9). Catalysed by glucose-6-phosphate isomerase: Oter_3018.
  L-Serine => Ammonia + Pyruvate. L-Serine <=> Pyruvate + Ammonia (R00220, EC 4.3.1.19). Catalysed by threonine dehydratase: Oter_0730, Oter_0961, Oter_1147.
  Formate => CO2. Formate + NAD+ <=> H+ + CO2 + NADH (R00519, EC 1.17.1.9). Catalysed by formate dehydrogenase iron-sulfur subunit: Oter_1739.
  D-Gluconic acid => 6-Phospho-D-gluconate. ATP + D-Gluconic acid <=> ADP + 6-Phospho-D-gluconate (R01737, EC 2.7.1.12). Catalysed by gluconokinase: Oter_0830.
  Links beta-D-Glucose and D-Glucono-1,5-lactone. beta-D-Glucose + NAD+ <=> D-Glucono-1,5-lactone + NADH + H+ (R01520, EC 1.1.1.47). Catalysed by glucose 1-dehydrogenase: Oter_3349.
  D-Glucono-1,5-lactone => D-Gluconic acid. D-Glucono-1,5-lactone + H2O <=> D-Gluconic acid (R01519, EC 3.1.1.17). Catalysed by gluconolactonase: Oter_3295, Oter_4181.
  Links beta-D-Glucose and D-Glucono-1,5-lactone. beta-D-Glucose + NADP+ <=> D-Glucono-1,5-lactone + NADPH + H+ (R01521, EC 1.1.1.47). Catalysed by glucose 1-dehydrogenase: Oter_3349.

Modules complete in this genome
  Cysteine biosynthesis, serine => cysteine (M00021)
  Citrate cycle, first carbon oxidation, oxaloacetate => 2-oxoglutarate (M00010)
  Citrate cycle, second carbon oxidation, 2-oxoglutarate => oxaloacetate (M00011)
  Glycolysis, core module involving three-carbon compounds (M00002)
  Pentose phosphate pathway (Pentose phosphate cycle) (M00004)
  PRPP biosynthesis, ribose-5P => PRPP (M00005)
  Pentose phosphate pathway, oxidative phase, glucose-6P => ribulose-5P (M00006)
  Glycolysis (Embden-Meyerhof pathway), glucose => pyruvate (M00001)
  Pentose phosphate pathway, non-oxidative phase, fructose-6P => ribose-5P (M00007)
  Citrate cycle (TCA cycle, Krebs cycle) (M00009)
  Glycine cleavage system (M00621)
  Phosphate acetyltransferase-acetate kinase pathway, acetyl-CoA => acetate (M00579)
  Pyruvate oxidation, pyruvate => acetyl-CoA (M00307)
  CAM (Crassulacean acid metabolism), light (M00169)
